bin_126 (David-Lee86/min-com-choc), a genome-scale metabolic model of an organism or community that the file does not name: subsystems with one or two reactions (part 2 of 2)

UDP-alpha-D-galactofuranose biosynthesis
1. UDP-D-galactopyranose furanomutase (GALPMUT-RXN)
   UDP-α-D-galactose -> UDP-α-D-galactofuranose  (cytosol)
   Genes: bin_126_contig1_317509_318660_+

menaquinol-8 biosynthesis
1. S-adenosylmethione:2-demthylmenaquinole methyltransferase (menaquinone 8) (ADOMET-DMK-METHYLTRANSFER-RXN)
   S-adenosyl-L-methionine + demethylmenaquinol-8 -> menaquinol-8 + H+ + S-adenosyl-L-homocysteine  (cytosol)
   Genes: bin_126_contig2_1346321_1347133_+

putrescine biosynthesis III
1. L-Arginine amidinohydrolase (ARGINASE-RXN)
   H2O + L-arginine -> urea + L-ornithine  (cytosol)
2. L-Ornithine carboxy-lyase (ORNDECARBOX-RXN)
   H+ + L-ornithine -> CO2 + putrescine  (cytosol)
   Genes: (bin_126_contig8_72359_73036_+) or (bin_126_contig8_71726_71890_+) or (bin_126_contig8_71907_72311_+)

NADH to cytochrome bo oxidase electron transfer I
1. NADH dehydrogenase (ubiquinone-8 ) (NADH-DEHYDROG-A-RXN)
   5 H+ [cytosol] + NADH [cytosol] + a ubiquinone [cytosol] <-> 4 H+ [extracellular] + NAD+ [cytosol] + a ubiquinol [cytosol]
   Genes: (bin_126_contig1_452633_453064_+) or (bin_126_contig1_448711_449466_+) or (bin_126_contig1_444613_444978_+) or (bin_126_contig1_456150_456356_+) or (bin_126_contig1_453083_453814_+) or (bin_126_contig2_857517_858881_+) or (bin_126_contig1_455068_456078_+) or (bin_126_contig1_447606_448127_+) or (bin_126_contig1_452365_452577_+) or (bin_126_contig2_339288_339704_+) or (bin_126_contig1_315095_315400_+) or (bin_126_contig1_53618_54910_+) or (bin_126_contig1_453811_454134_+) or (bin_126_contig1_444997_446211_+) or (bin_126_contig1_448139_448714_+) or (bin_126_contig1_454141_454563_+) or (bin_126_contig1_446211_447524_+) or (bin_126_contig1_449472_450023_+) or (bin_126_contig1_79040_80044_+) or (bin_126_contig2_703727_704401_-) or (bin_126_contig1_450866_451546_+) or (bin_126_contig2_704278_705009_-) or (bin_126_contig1_451552_452292_+) or (bin_126_contig1_450447_450800_+) or (bin_126_contig1_456377_457591_+) or (bin_126_contig1_454607_455179_+) or (bin_126_contig1_450106_450450_+)
2. cytochrome oxidase bd (RXN0-5268)
   dioxygen [cytosol] + 5 H+ [cytosol] + 2 a ubiquinol [cytosol] -> 2 H2O [cytosol] + 2 a ubiquinone [cytosol] + 5 H+ [extracellular]
   Genes: (bin_126_contig2_227094_228020_+) or (bin_126_contig2_228026_230017_+)

polyphosphate metabolism
1. Polyphosphate phosphohydrolase (EXOPOLYPHOSPHATASE-RXN)
   long chain polyphosphate + H2O -> long chain polyphosphate + phosphate  (cytosol)
   Genes: (bin_126_contig2_969090_969914_+) or (bin_126_contig4_55354_55791_+) or (bin_126_contig4_55881_56117_+) or (bin_126_contig2_969662_970579_+)
2. ATP:polyphosphate phosphotransferase (POLYPHOSPHATE-KINASE-RXN)
   ATP + long chain polyphosphate <-> ADP + long chain polyphosphate  (cytosol)
   Genes: (bin_126_contig2_968384_968992_+) or (bin_126_contig2_967080_968387_+) or (bin_126_contig2_966844_967164_+) or (bin_126_contig2_696126_697043_-)

xanthine and xanthosine salvage
1. Xanthosine:orthophosphate ribosyltransferase (XANTHOSINEPHOSPHORY-RXN)
   xanthosine + phosphate <-> xanthine + α-D-ribose-1-phosphate  (cytosol)
2. XMP:pyrophosphate phosphoribosyltransferase (XANPRIBOSYLTRAN-RXN)
   xanthine + 5-phospho-α-D-ribose 1-diphosphate -> XMP + diphosphate  (cytosol)
   Genes: bin_126_contig1_314452_315078_+

4-amino-2-methyl-5-diphosphomethylpyrimidine biosynthesis
1. 5-amino-1-(5-phospho-D-ribosyl)imidazole formate-lyase (decarboxylating, 4-amino-2-methyl-5-phosphomethylpyrimidine-forming) (PYRIMSYN1-RXN)
   S-adenosyl-L-methionine + 5-amino-1-(5-phospho-β-D-ribosyl)imidazole -> 4-amino-2-methyl-5-(phosphooxymethyl)pyrimidine + 5'-deoxyadenosine + L-methionine + formate + carbon monoxide + 3 H+  (cytosol)
   Genes: (bin_126_contig8_59914_60345_-) or (bin_126_contig8_63114_63458_-) or (bin_126_contig8_60536_61381_-)
2. ATP:4-amino-2-methyl-5-phosphomethylpyrimidine phosphotransferase (PYRIMSYN3-RXN)
   4-amino-2-methyl-5-(phosphooxymethyl)pyrimidine + ATP -> 4-amino-2-methyl-5-(diphosphooxymethyl)pyrimidine + ADP  (cytosol)
   Genes: (bin_126_contig7_79919_80719_-) or (bin_126_contig2_376762_376950_+)

tetrahydrofolate salvage from 5,10-methenyltetrahydrofolate
1. 5,10-Methenyltetrahydrofolate 5-hydrolase(decyclizing) (METHENYLTHFCYCLOHYDRO-RXN)
   a 5,10-methenyltetrahydrofolate + H2O <-> an N10-formyltetrahydrofolate + H+  (cytosol)
   Genes: (bin_126_contig2_334834_335355_-) or (bin_126_contig2_335382_335747_-)
2. 10-Formyltetrahydrofolate:5'-phosphoribosylglycinamide (GART-RXN)
   an N10-formyltetrahydrofolate + N1-(5-phospho-β-D-ribosyl)glycinamide -> a tetrahydrofolate + N2-formyl-N1-(5-phospho-β-D-ribosyl)glycinamide + H+  (cytosol)
   Genes: bin_126_contig2_963971_964594_-

4-aminobutanoate degradation III
1. 4-Aminobutanoate:2-oxoglutarate aminotransferase (GABATRANSAM-RXN)
   4-aminobutanoate + 2-oxoglutarate -> succinate semialdehyde + L-glutamate  (cytosol)
   Genes: (bin_126_contig8_50725_51273_-) or (bin_126_contig8_49988_50722_-)
2. Succinate-semialdehyde:NAD+ oxidoreductase (RXN0-5293)
   succinate semialdehyde + NAD(P)+ + H2O -> NAD(P)H + succinate + 2 H+  (cytosol)
   Genes: (bin_126_contig5_76148_76516_-) or (bin_126_contig7_95821_96864_+) or (bin_126_contig7_96846_97190_+) or (bin_126_contig5_76671_77600_-) or (bin_126_contig2_150655_152046_-) or (bin_126_contig7_43405_44817_+) or (bin_126_contig1_52196_53437_+)

4-aminobutanoate degradation II
1. 4-Aminobutanoate:2-oxoglutarate aminotransferase (GABATRANSAM-RXN)
   4-aminobutanoate + 2-oxoglutarate -> succinate semialdehyde + L-glutamate  (cytosol)
   Genes: (bin_126_contig8_50725_51273_-) or (bin_126_contig8_49988_50722_-)
2. Succinate-semialdehyde:NADP+ oxidoreductase (SUCCSEMIALDDEHYDROG-RXN)
   succinate semialdehyde + NADP+ + H2O -> succinate + NADPH + 2 H+  (cytosol)
   Genes: (bin_126_contig5_76148_76516_-) or (bin_126_contig7_95821_96864_+) or (bin_126_contig7_96846_97190_+) or (bin_126_contig5_76671_77600_-) or (bin_126_contig2_150655_152046_-) or (bin_126_contig7_43405_44817_+) or (bin_126_contig1_52196_53437_+)

UDP-alpha-D-galacturonate biosynthesis I (from UDP-D-glucuronate)
1. UDPglucuronate 4-epimerase (UDP-GLUCURONATE-4-EPIMERASE-RXN)
   UDP-α-D-glucuronate -> UDP-α-D-galacturonate  (cytosol)
   Genes: bin_126_contig8_183930_184904_+

phosphate acquisition
1. ACID-PHOSPHATASE-RXN
   H2O + a phosphate monoester -> an alcohol + phosphate  (cytosol)
   Genes: (bin_126_contig2_435328_435798_-) or (bin_126_contig4_82755_83414_+)

cytidylyl molybdenum cofactor biosynthesis
1. CTP:molybdenum cofactor cytidylyltransferase (RXN0-6254)
   MoO2-molybdopterin cofactor + CTP + H+ -> cytidylyl molybdenum cofactor (dioxo) + diphosphate  (cytosol)
   Genes: bin_126_contig8_180265_180801_-

L-alanine biosynthesis I
1. L-Valine:2-oxoglutarate aminotransferase (BRANCHED-CHAINAMINOTRANSFERVAL-RXN)
   L-valine + 2-oxoglutarate <-> L-glutamate + 3-methyl-2-oxobutanoate  (cytosol)
   Genes: (bin_126_contig1_123794_124594_+) or (bin_126_contig3_40617_41090_+) or (bin_126_contig3_39970_40608_+)
2. L-Valine:pyruvate aminotransferase (VALINE-PYRUVATE-AMINOTRANSFER-RXN)
   pyruvate + L-valine -> L-alanine + 3-methyl-2-oxobutanoate  (cytosol)
   Genes: bin_126_contig5_18830_19102_-

UDP-alpha-D-galactose biosynthesis
1. UDPglucose 4-epimerase (UDPGLUCEPIM-RXN)
   UDP-α-D-glucose <-> UDP-α-D-galactose  (cytosol)
   Genes: (bin_126_contig2_948078_948401_-) or (bin_126_contig2_947665_947979_-) or (bin_126_contig2_948386_948649_-)

spermidine biosynthesis I
1. S-Adenosyl-L-methionine carboxy-lyase (SAMDECARB-RXN)
   S-adenosyl-L-methionine + H+ -> CO2 + S-adenosyl 3-(methylsulfanyl)propylamine  (cytosol)
   Genes: bin_126_contig8_172229_172786_+
2. S-Adenosylmethioninamine:putrescine 3-aminopropyltransferase (SPERMIDINESYN-RXN)
   putrescine + S-adenosyl 3-(methylsulfanyl)propylamine -> H+ + spermidine + S-methyl-5'-thioadenosine  (cytosol)
   Genes: (bin_126_contig8_172906_173148_+) or (bin_126_contig8_173217_173720_+)

myo-inositol biosynthesis
1. 1D-myo-inositol-3-phosphate lyase (isomerizing) (MYO-INOSITOL-1-PHOSPHATE-SYNTHASE-RXN)
   D-glucopyranose 6-phosphate -> 1D-myo-inositol 3-monophosphate  (cytosol)
2. 1D-myo-Inositol 3-phosphate phosphahydrolase (MYO-INOSITOL-1OR-4-MONOPHOSPHATASE-RXN)
   1D-myo-inositol 3-monophosphate + H2O -> myo-inositol + phosphate  (cytosol)
   Genes: (bin_126_contig2_1300202_1300573_+) or (bin_126_contig1_280792_281628_-) or (bin_126_contig2_1300591_1300836_+) or (bin_126_contig2_1284219_1285019_+)

4-aminobenzoate biosynthesis
1. chorismate:L-glutamine aminotransferase (PABASYN-RXN)
   chorismate + L-glutamine -> 4-amino-4-deoxychorismate + L-glutamate  (cytosol)
   Genes: (bin_126_contig1_123345_123791_+) or (bin_126_contig1_122413_123345_+)
2. 4-amino-4-deoxychorismate pyruvate-lyase (ADCLY-RXN)
   4-amino-4-deoxychorismate -> H+ + 4-aminobenzoate + pyruvate  (cytosol)
   Genes: bin_126_contig1_123794_124594_+

glyphosate degradation II
1. RXN-17951
   glyphosate + dioxygen + H2O -> (aminomethyl)phosphonate + glyoxylate + hydrogen peroxide  (cytosol)
   Genes: (bin_126_contig2_1214860_1215237_+) or (bin_126_contig2_1215033_1215872_+)

L-glutamine degradation I
1. L-Glutamine amidohydrolase (GLUTAMIN-RXN)
   L-glutamine + H2O -> L-glutamate + ammonia + H+  (cytosol)

pyrimidine nucleobases salvage I
1. UMP:pyrophosphate phosphoribosyltransferase (URACIL-PRIBOSYLTRANS-RXN)
   5-phospho-α-D-ribose 1-diphosphate + uracil -> diphosphate + UMP  (cytosol)
   Genes: bin_126_contig1_312348_312896_-

UDP-alpha-D-glucuronate biosynthesis (from UDP-glucose)
1. UDPglucose:NAD+ oxidoreductase (UGD-RXN)
   UDP-α-D-glucose + H2O + 2 NAD+ -> UDP-α-D-glucuronate + 2 NADH + 3 H+  (cytosol)
   Genes: bin_126_contig1_310156_311496_+

L-ornithine degradation I (L-proline biosynthesis)
1. L-Ornithine ammonia-lyase(cyclizing) (ORNITHINE-CYCLODEAMINASE-RXN)
   L-ornithine -> L-proline + ammonium  (cytosol)
   Genes: bin_126_contig2_935883_936401_-

L-cysteine biosynthesis I
1. serine O-acetyltransferase (SERINE-O-ACETTRAN-RXN)
   L-serine + acetyl-CoA -> O-acetyl-L-serine + CoA  (cytosol)
   Genes: (bin_126_contig1_297159_297518_+) or (bin_126_contig1_297392_298027_+)
2. O3-Acetyl-L-serine acetate-lyase (adding hydrogen sulfide) (ACSERLY-RXN)
   O-acetyl-L-serine + hydrogen sulfide -> L-cysteine + acetate + H+  (cytosol)
   Genes: (bin_126_contig2_864685_865191_+) or (bin_126_contig5_107260_108300_+) or (bin_126_contig2_864413_864664_+)

D-lactate to cytochrome bo oxidase electron transfer
1. D-lactate dehydrogenase (DLACTDEHYDROGFAD-RXN)
   a ubiquinone + (R)-lactate -> a ubiquinol + pyruvate  (cytosol)
   Genes: bin_126_contig1_63389_64819_-
2. cytochrome oxidase bd (RXN0-5268)
   dioxygen [cytosol] + 5 H+ [cytosol] + 2 a ubiquinol [cytosol] -> 2 H2O [cytosol] + 2 a ubiquinone [cytosol] + 5 H+ [extracellular]
   Genes: (bin_126_contig2_227094_228020_+) or (bin_126_contig2_228026_230017_+)

S-methyl-5'-thioadenosine degradation II
1. 5'-Methylthioadenosine:orthophosphate (5-METHYLTHIOADENOSINE-PHOSPHORYLASE-RXN)
   S-methyl-5'-thioadenosine + phosphate -> adenine + S-methyl-5-thio-α-D-ribose 1-phosphate  (cytosol)
   Genes: (bin_126_contig2_932228_932665_+) or (bin_126_contig2_932626_933111_+)

N6-L-threonylcarbamoyladenosine37-modified tRNA biosynthesis
1. ATP:L-threonyl,bicarbonate adenylyltransferase (RXN-14569)
   L-threonine + hydrogencarbonate + ATP -> (L-threonylcarbamoyl)adenylate + diphosphate + H2O  (cytosol)
   Genes: bin_126_contig2_832973_833602_-
2. RXN-14570
   (L-threonylcarbamoyl)adenylate + an adenine37 in tRNA -> an N6-L-threonylcarbamoyladenine37 in tRNA + AMP + H+  (cytosol)
   Genes: (bin_126_contig2_920337_920810_-) or (bin_126_contig2_919861_920259_-) or (bin_126_contig2_919707_919904_-)

L-aspartate degradation I
1. L-Aspartate:2-oxoglutarate aminotransferase (ASPAMINOTRANS-RXN)
   L-aspartate + 2-oxoglutarate <-> oxaloacetate + L-glutamate  (cytosol)
   Genes: (bin_126_contig1_30856_31278_+) or (bin_126_contig1_30077_30859_+) or (bin_126_contig1_113604_114962_+) or (bin_126_contig1_114966_115649_+) or (bin_126_contig1_115598_116170_+)

L-aspartate biosynthesis
1. L-Aspartate:2-oxoglutarate aminotransferase (ASPAMINOTRANS-RXN)
   L-aspartate + 2-oxoglutarate <-> oxaloacetate + L-glutamate  (cytosol)
   Genes: (bin_126_contig1_30856_31278_+) or (bin_126_contig1_30077_30859_+) or (bin_126_contig1_113604_114962_+) or (bin_126_contig1_114966_115649_+) or (bin_126_contig1_115598_116170_+)

L-cysteine degradation III
1. L-Cysteine:2-oxoglutarate aminotransferase (CYSTEINE-AMINOTRANSFERASE-RXN)
   L-cysteine + 2-oxoglutarate <-> 2-oxo-3-sulfanylpropanoate + L-glutamate  (cytosol)
2. 3-mercaptopyruvate:cyanide sulfurtransferase (MERCAPYSTRANS-RXN)
   2-oxo-3-sulfanylpropanoate + a reduced thioredoxin -> pyruvate + hydrogen sulfide + an oxidized thioredoxin  (cytosol)
   Genes: (bin_126_contig2_485636_486514_+) or (bin_126_contig2_1305543_1305878_-) or (bin_126_contig2_1304938_1305528_-)

4-hydroxyphenylpyruvate biosynthesis
1. L-Tyrosine:2-oxoglutarate aminotransferase (TYROSINE-AMINOTRANSFERASE-RXN)
   L-tyrosine + 2-oxoglutarate <-> 3-(4-hydroxyphenyl)pyruvate + L-glutamate  (cytosol)
   Genes: (bin_126_contig1_30856_31278_+) or (bin_126_contig1_30077_30859_+) or (bin_126_contig1_113604_114962_+) or (bin_126_contig1_114966_115649_+) or (bin_126_contig1_115598_116170_+)

thiosulfate disproportionation IV (rhodanese)
1. thiosulfate:cyanide sulfurtranserase (THIOSULFATE-SULFURTRANSFERASE-RXN)
   thiosulfate + hydrogen cyanide -> 2 H+ + sulfite + thiocyanate  (cytosol)
   Genes: (bin_126_contig2_485636_486514_+) or (bin_126_contig2_1305543_1305878_-) or (bin_126_contig2_1304938_1305528_-)

CMP phosphorylation
1. ATP:CMP phosphotransferase (RXN-11832)
   ATP + CMP <-> ADP + CDP  (cytosol)
   Genes: bin_126_contig2_187245_187898_+
2. ATP:nucleoside-diphosphate phosphatransferase (CDPKIN-RXN)
   ATP + CDP -> ADP + CTP  (cytosol)
   Genes: bin_126_contig1_108175_108810_+

taurine degradation IV
1. Taurine, 2-oxoglutarate:O2 oxidoreductase (sulfite-forming) (RXN0-299)
   taurine + 2-oxoglutarate + dioxygen -> H+ + sulfite + 2-aminoacetaldehyde + succinate + CO2  (cytosol)
   Genes: bin_126_contig7_26332_27078_-

hydroxymethylpyrimidine salvage
1. ATP:4-amino-5-hydroxymethyl-2-methylpyrimidine 5-phosphotransferase (OHMETPYRKIN-RXN)
   ATP + 4-amino-2-methyl-5-pyrimidinemethanol -> H+ + ADP + 4-amino-2-methyl-5-(phosphooxymethyl)pyrimidine  (cytosol)
   Genes: (bin_126_contig7_79919_80719_-) or (bin_126_contig2_376762_376950_+)
2. ATP:4-amino-2-methyl-5-phosphomethylpyrimidine phosphotransferase (PYRIMSYN3-RXN)
   4-amino-2-methyl-5-(phosphooxymethyl)pyrimidine + ATP -> 4-amino-2-methyl-5-(diphosphooxymethyl)pyrimidine + ADP  (cytosol)
   Genes: (bin_126_contig7_79919_80719_-) or (bin_126_contig2_376762_376950_+)

phosphatidylethanolamine biosynthesis I
1. CDP-diacylglycerol-L-serine O-phosphatidyltransferase (PHOSPHASERSYN-RXN)
   a CDP-diacylglycerol + L-serine -> CMP + a phosphatidylserine + H+  (cytosol)
   Genes: (bin_126_contig2_902737_903018_-) or (bin_126_contig2_903066_903641_-)
2. PS decarboxylase (PHOSPHASERDECARB-RXN)
   a phosphatidylserine + H+ -> a phosphatidylethanolamine + CO2  (cytosol)
   Genes: (bin_126_contig2_903654_904121_-) or (bin_126_contig2_904126_904341_-)

adenosine deoxyribonucleotides de novo biosynthesis
1. ADP reductase (ADPREDUCT-RXN)
   ADP + a reduced thioredoxin -> dADP + an oxidized thioredoxin + H2O  (cytosol)
   Genes: (bin_126_contig2_338363_339127_-) or (bin_126_contig2_1169039_1169725_+) or (bin_126_contig2_1169787_1170968_+) or (bin_126_contig2_337890_338384_-) or (bin_126_contig2_1170972_1172060_+) or (bin_126_contig2_337513_337905_-)
2. ATP:nucleoside-diphosphate phosphatransferase (DADPKIN-RXN)
   ATP + dADP -> ADP + dATP  (cytosol)
   Genes: bin_126_contig1_108175_108810_+

guanosine deoxyribonucleotides de novo biosynthesis I
1. GDPREDUCT-RXN
   GDP + a reduced thioredoxin -> dGDP + an oxidized thioredoxin + H2O  (cytosol)
   Genes: (bin_126_contig2_338363_339127_-) or (bin_126_contig2_1169039_1169725_+) or (bin_126_contig2_1169787_1170968_+) or (bin_126_contig2_337890_338384_-) or (bin_126_contig2_1170972_1172060_+) or (bin_126_contig2_337513_337905_-)
2. ATP:nucleoside-diphosphate phosphatransferase (DGDPKIN-RXN)
   ATP + dGDP -> ADP + dGTP  (cytosol)
   Genes: bin_126_contig1_108175_108810_+

glycine betaine biosynthesis I (Gram-negative bacteria)
1. Choline dehydrogenase (CHD-RXN)
   choline + an oxidized electron carrier <-> betaine aldehyde + a reduced two electron carrier  (cytosol)
   Genes: (bin_126_contig2_688579_688797_+) or (bin_126_contig2_689578_690117_+) or (bin_126_contig2_689075_689620_+)
2. p-cumic alcohol:NAD+ oxidoreductase (BADH-RXN)
   betaine aldehyde + NAD+ + H2O -> 2 H+ + glycine betaine + NADH  (cytosol)

choline degradation I
1. Choline dehydrogenase (CHD-RXN)
   choline + an oxidized electron carrier <-> betaine aldehyde + a reduced two electron carrier  (cytosol)
   Genes: (bin_126_contig2_688579_688797_+) or (bin_126_contig2_689578_690117_+) or (bin_126_contig2_689075_689620_+)
2. p-cumic alcohol:NAD+ oxidoreductase (BADH-RXN)
   betaine aldehyde + NAD+ + H2O -> 2 H+ + glycine betaine + NADH  (cytosol)

trehalose biosynthesis I
1. UDPglucose:D-glucose-6-phosphate 1-alpha-D-glucosyltransferase (TREHALOSE6PSYN-RXN)
   UDP-α-D-glucose + D-glucopyranose 6-phosphate -> α,α-trehalose 6-phosphate + UDP + H+  (cytosol)
   Genes: (bin_126_contig2_342817_343422_+) or (bin_126_contig2_342077_342820_+)
2. Trehalose-6-phosphate phosphohydrolase (TREHALOSEPHOSPHA-RXN)
   α,α-trehalose 6-phosphate + H2O -> α,α-trehalose + phosphate  (cytosol)
   Genes: bin_126_contig2_341330_342073_+

sulfide oxidation I (to sulfur globules)
1. sulfide:quinone oxidoreductase (R17-RXN)
   hydrogen sulfide + an electron-transfer quinone -> a polysulfide + an electron-transfer quinol  (cytosol)
   Genes: bin_126_contig1_234225_235484_-

thioredoxin pathway
1. THIOREDOXIN-RXN
   a reduced thioredoxin + an oxidized electron carrier -> an oxidized thioredoxin + a reduced two electron carrier  (cytosol)
2. NADP-thioredoxin reductase (THIOREDOXIN-REDUCT-NADPH-RXN)
   an oxidized thioredoxin + NADPH + H+ -> a reduced thioredoxin + NADP+  (cytosol)
   Genes: (bin_126_contig2_734240_734464_-) or (bin_126_contig2_734434_734622_-) or (bin_126_contig1_388617_389717_-) or (bin_126_contig2_734643_735254_-)

3-methylthiopropanoate biosynthesis
1. 1,2-dihydroxy-5-(methylthio)pent-1-en-3-one:oxygen oxidoreductase (R146-RXN)
   1,2-dihydroxy-5-(methylsulfanyl)pent-1-en-3-one + dioxygen -> H+ + 3-(methylsulfanyl)propanoate + formate + carbon monoxide  (cytosol)
   Genes: (bin_126_contig2_849295_849468_+) or (bin_126_contig2_849083_849319_+)

cytidylyl molybdenum cofactor sulfurylation
1. RXN-21561
   cytidylyl molybdenum cofactor (trioxo) + a cytidylyl molybdenum cofactor chaperone -> a [cytidylyl molybdenum cofactor chaperone]-cytidylyl molybdenum cofactor  (cytosol)
2. RXN-21560
   L-cysteine + a [cytidylyl molybdenum cofactor chaperone]-cytidylyl molybdenum cofactor + a reduced two electron carrier -> L-alanine + a [cytidylyl molybdenum cofactor chaperone]-cytidylyl molybdenum cofactor (sulfo-dioxo) + H2O + an oxidized electron carrier  (cytosol)
   Genes: (bin_126_contig1_428969_429760_+) or (bin_126_contig2_42855_43781_-) or (bin_126_contig1_429757_430236_+) or (bin_126_contig2_41588_42751_-) or (bin_126_contig2_43799_43942_-)

L-alanine biosynthesis III
1. IscS (RXN-12588)
   L-cysteine + an unsulfurated -> L-alanine + a sulfurated  (cytosol)
   Genes: (bin_126_contig1_428969_429760_+) or (bin_126_contig2_42855_43781_-) or (bin_126_contig1_429757_430236_+) or (bin_126_contig2_41588_42751_-) or (bin_126_contig2_43799_43942_-)

acetate formation from acetyl-CoA (succinate)
1. RXN-8807
   succinate + acetyl-CoA -> succinyl-CoA + acetate  (cytosol)
   Genes: bin_126_contig2_1179723_1181021_+

octaprenyl diphosphate biosynthesis
1. Octaprenyl pyrophosphate synthase (RXN-8992)
   (2E,6E)-farnesyl diphosphate + 5 3-methylbut-3-en-1-yl diphosphate -> all-trans-octaprenyl diphosphate + 5 diphosphate  (cytosol)
   Genes: (bin_126_contig2_1173622_1174005_+) or (bin_126_contig2_1172936_1173712_+)

S-methyl-5'-thioadenosine degradation IV
1. Methylthioadenosine methylthioribohydrolase (METHYLTHIOADENOSINE-NUCLEOSIDASE-RXN)
   S-methyl-5'-thioadenosine + H2O -> 5-(methylsulfanyl)-D-ribose + adenine  (cytosol)
   Genes: bin_126_contig2_305938_306462_-

proline to cytochrome bo oxidase electron transfer
1. RXN0-7008
   a ubiquinone + L-proline -> a ubiquinol + H+ + (S)-1-pyrroline-5-carboxylate  (cytosol)
   Genes: (bin_126_contig2_820306_821286_-) or (bin_126_contig2_821208_822098_-) or (bin_126_contig2_818377_819747_-) or (bin_126_contig2_819777_820496_-)
2. cytochrome oxidase bd (RXN0-5268)
   dioxygen [cytosol] + 5 H+ [cytosol] + 2 a ubiquinol [cytosol] -> 2 H2O [cytosol] + 2 a ubiquinone [cytosol] + 5 H+ [extracellular]
   Genes: (bin_126_contig2_227094_228020_+) or (bin_126_contig2_228026_230017_+)

putrescine degradation I
1. putrescine:2-oxoglutarate aminotransferase (PUTTRANSAM-RXN)
   putrescine + 2-oxoglutarate <-> 4-aminobutanal + L-glutamate  (cytosol)
2. 4-aminobutanal:NAD+ 1-oxidoreductase (AMINOBUTDEHYDROG-RXN)
   4-aminobutanal + NAD+ + H2O -> 4-aminobutanoate + NADH + 2 H+  (cytosol)
   Genes: bin_126_contig5_52193_53458_-

(Kdo)2-lipid A biosynthesis (generic)
1. RXN-22488
   a fatty acyl-[acyl-carrier protein] + an α-Kdo-(2->4)-α-Kdo-(2->6)-[lipid IVA] -> an α-Kdo-(2->4)-α-Kdo-(2->6)-(acyl)-[lipid IVA] + a soluble [acyl-carrier protein]  (cytosol)
   Genes: (bin_126_contig2_1283252_1283644_+) or (bin_126_contig2_1283653_1284096_+)
2. RXN-22489
   a fatty acyl-[acyl-carrier protein] + an α-Kdo-(2->4)-α-Kdo-(2->6)-(acyl)-[lipid IVA] -> an α-Kdo-(2->4)-α-Kdo-(2->6)-(acyl)2-[lipid IVA] + a soluble [acyl-carrier protein]  (cytosol)

(Kdo)2-lipid A biosynthesis I
1. Endotoxin Synthesis (lauroyl transferase) (LAUROYLACYLTRAN-RXN)
   a dodecanoyl-[acp] + α-Kdo-(2->4)-α-Kdo-(2->6)-lipid IVA (E. coli) -> α-Kdo-(2->4)-α-Kdo-(2->6)-(lauroyl)-lipid IVA (E. coli) + a soluble [acyl-carrier protein]  (cytosol)
   Genes: (bin_126_contig2_1283252_1283644_+) or (bin_126_contig2_1283653_1284096_+)
2. MYRISTOYLACYLTRAN-RXN
   a myristoyl-[acp] + α-Kdo-(2->4)-α-Kdo-(2->6)-(lauroyl)-lipid IVA (E. coli) -> α-D-Kdo-(2→4)-α-D-Kdo-(2→6)-lipid A (E. coli) + a soluble [acyl-carrier protein]  (cytosol)

ATP biosynthesis
1. ATP synthase (four protons for one ATP) (ATPSYN-RXN)
   ATP [cytosol] + H2O [cytosol] + 3 H+ [cytosol] <-> ADP [cytosol] + phosphate [cytosol] + 4 H+ [extracellular]
   Genes: (bin_126_contig2_258495_259952_+) or (bin_126_contig2_256021_257556_+)

Kdo transfer to lipid IVA (generic)
1. RXN-22486
   CMP-3-deoxy-β-D-manno-octulosonate + a lipid IVA -> an α-Kdo-(2→6)-[lipid IVA] + CMP + H+  (cytosol)
   Genes: (bin_126_contig2_1281347_1282189_+) or (bin_126_contig2_1280170_1280787_+) or (bin_126_contig2_1280828_1280998_+) or (bin_126_contig2_1281048_1281293_+)
2. RXN-22487
   CMP-3-deoxy-β-D-manno-octulosonate + an α-Kdo-(2→6)-[lipid IVA] -> an α-Kdo-(2->4)-α-Kdo-(2->6)-[lipid IVA] + CMP + H+  (cytosol)
   Genes: (bin_126_contig2_1281347_1282189_+) or (bin_126_contig2_1280170_1280787_+) or (bin_126_contig2_1280828_1280998_+) or (bin_126_contig2_1281048_1281293_+)

L-alanine biosynthesis II
1. L-Alanine:2-oxoglutarate aminotransferase (ALANINE-AMINOTRANSFERASE-RXN)
   2-oxoglutarate + L-alanine <-> L-glutamate + pyruvate  (cytosol)
   Genes: bin_126_contig5_18830_19102_-

cyclopropane fatty acid (CFA) biosynthesis
1. 2.1.1.79-RXN
   S-adenosyl-L-methionine + a [phospholipid] cis-olefinic fatty acid -> a [phospholipid] fatty acid containing cyclopropane + S-adenosyl-L-homocysteine + H+  (cytosol)
   Genes: (bin_126_contig2_1095394_1096071_+) or (bin_126_contig2_1094861_1095376_+)

assimilatory sulfate reduction I
1. 1.8.4.8-RXN
   3'-phosphoadenylyl-sulfate + a reduced thioredoxin -> adenosine 3',5'-bisphosphate + sulfite + an oxidized thioredoxin + 2 H+  (cytosol)
   Genes: bin_126_contig2_1273961_1274659_+
2. hydrogen-sulfide:NADP+ oxidoreductase (SULFITE-REDUCT-RXN)
   sulfite + 3 NADPH + 5 H+ -> hydrogen sulfide + 3 NADP+ + 3 H2O  (cytosol)
   Genes: (bin_126_contig2_1278985_1280154_+) or (bin_126_contig2_1278455_1279078_+) or (bin_126_contig2_1277991_1278560_+)

acyl carrier protein activation
1. CoA:apo-[acyl-carrier-protein] pantetheinephosphotransferase (HOLO-ACP-SYNTH-RXN)
   all apo-acyl carrier proteins + CoA -> adenosine 3',5'-bisphosphate + all holo-acyl carrier proteins + H+  (cytosol)
   Genes: bin_126_contig2_759164_759508_+

sulfate activation for sulfonation
1. ATP:sulfate adenylyltransferase (SULFATE-ADENYLYLTRANS-RXN)
   H+ + sulfate + ATP -> adenosine 5'-phosphosulfate + diphosphate  (cytosol)
   Genes: (bin_126_contig2_1276454_1277425_+) or (bin_126_contig2_1274724_1275518_+) or (bin_126_contig2_1275801_1276418_+) or (bin_126_contig2_1275547_1275714_+)
2. ATP:adenylylsulfate 3'-phosphotransferase (ADENYLYLSULFKIN-RXN)
   adenosine 5'-phosphosulfate + ATP -> H+ + 3'-phosphoadenylyl-sulfate + ADP  (cytosol)
   Genes: (bin_126_contig2_1276454_1277425_+) or (bin_126_contig2_1275801_1276418_+) or (bin_126_contig2_1275547_1275714_+)

urea degradation II
1. Urea amidohydrolase (UREASE-RXN)
   2 H+ + urea + H2O -> 2 ammonium + CO2  (cytosol)
   Genes: (bin_126_contig5_164182_164526_-) or (bin_126_contig5_162480_162848_-) or (bin_126_contig5_162860_164185_-) or (bin_126_contig5_164510_164812_-)

D-gluconate degradation
1. ATP:D-Gluconate 6-phosphotransferase (GLUCONOKIN-RXN)
   ATP + D-gluconate -> H+ + D-gluconate 6-phosphate + ADP  (cytosol)
   Genes: (bin_126_contig5_136579_137163_+) or (bin_126_contig5_135094_135741_+)

pyrimidine nucleobases salvage II
1. Cytosine aminohydrolase (CYTDEAM-RXN)
   cytosine + H2O + H+ -> uracil + ammonium  (cytosol)
   Genes: bin_126_contig2_16547_17011_-